One subsystem of ecModel (SysBioChalmers/EnzymeConstrained_humanModels), a genome-scale metabolic model of Homo sapiens: 32 reactions and 15 genes.
The model file names no subsystems; reactions are grouped by the subsystem or pathway that their identifiers have in BiGG, VMH, KEGG or MetaCyc, so a group may be only a fragment of its pathway.

1. (arm)
   malonyl-CoA + oleoyl-CoA -> pmet_HMR_2305  (cytosol)
   Genes: ELOVL5 or ELOVL1 or ELOVL4 or ELOVL3 or ELOVL7 or ELOVL6 or ELOVL2

2. (No1)
   3-oxo-11-cis-eicosenoyl-CoA [cytosol] + H+ [cytosol] + NADPH [cytosol] + 4.78927e-05 prot_Q53GQ0 [extracellular] -> 3(S)-hydroxy-11-cis-eicosenoyl-CoA [cytosol] + NADP+ [cytosol]
   Genes: HSD17B12

3. (arm)
   3(S)-hydroxy-11-cis-eicosenoyl-CoA -> pmet_HMR_2309  (cytosol)
   Genes: HACD3 or HIGD2A or HACD1 or HACD4 or HACD2

4. (arm)
   H+ + NADPH + trans,cis-2,11-eicosadienoyl-CoA -> pmet_HMR_2311  (cytosol)
   Genes: TECR or TECRL

5. (arm)
   (11Z)-eicosenoyl-CoA + malonyl-CoA -> pmet_HMR_2315  (cytosol)
   Genes: ELOVL5 or ELOVL1 or ELOVL4 or ELOVL3 or ELOVL7 or ELOVL6 or ELOVL2

6. (No1)
   3-oxo-13cis-docosenoyl-CoA [cytosol] + H+ [cytosol] + NADPH [cytosol] + 4.78927e-05 prot_Q53GQ0 [extracellular] -> 3(S)-hydroxy-13-cis-docosenoyl-CoA [cytosol] + NADP+ [cytosol]
   Genes: HSD17B12

7. (arm)
   3(S)-hydroxy-13-cis-docosenoyl-CoA -> pmet_HMR_2319  (cytosol)
   Genes: HACD3 or HIGD2A or HACD1 or HACD4 or HACD2

8. (arm)
   H+ + NADPH + trans,cis-2,13-docosadienoyl-CoA -> pmet_HMR_2321  (cytosol)
   Genes: TECR or TECRL

9. (arm)
   (13Z)-docosenoyl-CoA + malonyl-CoA -> pmet_HMR_2324  (cytosol)
   Genes: ELOVL5 or ELOVL1 or ELOVL4 or ELOVL3 or ELOVL7 or ELOVL6 or ELOVL2

10. (No1)
   3-oxo-cis-15-tetracosaenoyl-CoA [cytosol] + H+ [cytosol] + NADPH [cytosol] + 4.78927e-05 prot_Q53GQ0 [extracellular] -> 3(S)-hydroxy-cis-15-tetracosaenoyl-CoA [cytosol] + NADP+ [cytosol]
   Genes: HSD17B12

11. (arm)
   3(S)-hydroxy-cis-15-tetracosaenoyl-CoA -> pmet_HMR_2328  (cytosol)
   Genes: HACD3 or HIGD2A or HACD1 or HACD4 or HACD2

12. (arm)
   H+ + NADPH + trans,cis-2,15-tetracosadienoyl-CoA -> pmet_HMR_2330  (cytosol)
   Genes: TECR or TECRL

13. (arm)
   (15Z)-tetracosenoyl-CoA + malonyl-CoA -> pmet_HMR_2332  (cytosol)
   Genes: ELOVL5 or ELOVL1 or ELOVL4 or ELOVL3 or ELOVL7 or ELOVL6 or ELOVL2

14. (No1)
   3-oxo-hexacosenoyl-CoA [cytosol] + H+ [cytosol] + NADPH [cytosol] + 4.78927e-05 prot_Q53GQ0 [extracellular] -> 3(S)-hydroxy-hexacosenoyl-CoA [cytosol] + NADP+ [cytosol]
   Genes: HSD17B12

15. (arm)
   3(S)-hydroxy-hexacosenoyl-CoA -> pmet_HMR_2336  (cytosol)
   Genes: HACD3 or HIGD2A or HACD1 or HACD4 or HACD2

16. (arm)
   H+ + NADPH + trans,cis-2,17-hexacosadienoyl-CoA -> pmet_HMR_2338  (cytosol)
   Genes: TECR or TECRL

17. (arm)
   cis-vaccenoyl-CoA + malonyl-CoA -> pmet_HMR_2342  (cytosol)
   Genes: ELOVL5 or ELOVL1 or ELOVL4 or ELOVL3 or ELOVL7 or ELOVL6 or ELOVL2

18. (No1)
   3-oxo-13-cis-eicosenoyl-CoA [cytosol] + H+ [cytosol] + NADPH [cytosol] + 4.78927e-05 prot_Q53GQ0 [extracellular] -> 3(S)-hydroxy-13-cis-eicosenoyl-CoA [cytosol] + NADP+ [cytosol]
   Genes: HSD17B12

19. (arm)
   3(S)-hydroxy-13-cis-eicosenoyl-CoA -> pmet_HMR_2344  (cytosol)
   Genes: HACD3 or HIGD2A or HACD1 or HACD4 or HACD2

20. (arm)
   H+ + NADPH + trans,cis-2,13-eicosadienoyl-CoA -> pmet_HMR_2345  (cytosol)
   Genes: TECR or TECRL

21. (arm)
   (7Z)-octadecenoyl-CoA + malonyl-CoA -> pmet_HMR_2347  (cytosol)
   Genes: ELOVL5 or ELOVL1 or ELOVL4 or ELOVL3 or ELOVL7 or ELOVL6 or ELOVL2

22. (No1)
   3-oxo-9-cis-eicosenoyl-CoA [cytosol] + H+ [cytosol] + NADPH [cytosol] + 4.78927e-05 prot_Q53GQ0 [extracellular] -> 3(S)-hydroxy-9-cis-eicosenoyl-CoA [cytosol] + NADP+ [cytosol]
   Genes: HSD17B12

23. (arm)
   3(S)-hydroxy-9-cis-eicosenoyl-CoA -> pmet_HMR_2349  (cytosol)
   Genes: HACD3 or HIGD2A or HACD1 or HACD4 or HACD2

24. (arm)
   H+ + NADPH + trans,cis-2,9-eicosadienoyl-CoA -> pmet_HMR_2350  (cytosol)
   Genes: TECR or TECRL

25. (arm)
   9-eicosenoyl-CoA + malonyl-CoA -> pmet_HMR_2353  (cytosol)
   Genes: ELOVL5 or ELOVL1 or ELOVL4 or ELOVL3 or ELOVL7 or ELOVL6 or ELOVL2

26. (No1)
   3-oxo-11cis-docosenoyl-CoA [cytosol] + H+ [cytosol] + NADPH [cytosol] + 4.78927e-05 prot_Q53GQ0 [extracellular] -> 3(S)-hydroxy-11-cis-docosenoyl-CoA [cytosol] + NADP+ [cytosol]
   Genes: HSD17B12

27. (arm)
   3(S)-hydroxy-11-cis-docosenoyl-CoA -> pmet_HMR_2355  (cytosol)
   Genes: HACD3 or HIGD2A or HACD1 or HACD4 or HACD2

28. (arm)
   H+ + NADPH + trans,cis-2,11-docosadienoyl-CoA -> pmet_HMR_2356  (cytosol)
   Genes: TECR or TECRL

29. (arm)
   (6Z,9Z)-octadecadienoyl-CoA + malonyl-CoA -> pmet_HMR_2361  (cytosol)
   Genes: ELOVL5 or ELOVL1 or ELOVL4 or ELOVL3 or ELOVL7 or ELOVL6 or ELOVL2

30. (No1)
   3-oxo-eicosadienoyl-CoA [cytosol] + H+ [cytosol] + NADPH [cytosol] + 4.78927e-05 prot_Q53GQ0 [extracellular] -> 3(S)-hydroxy-3-oxo-eicosadienoyl-CoA [cytosol] + NADP+ [cytosol]
   Genes: HSD17B12

31. (arm)
   3(S)-hydroxy-3-oxo-eicosadienoyl-CoA -> pmet_HMR_2363  (cytosol)
   Genes: HACD3 or HIGD2A or HACD1 or HACD4 or HACD2

32. (arm)
   H+ + NADPH + trans,cis-2,8,11-eicosatrienoyl-CoA -> pmet_HMR_2364  (cytosol)
   Genes: TECR or TECRL

Subsystem: Fatty acid biosynthesis (unsaturated)